AGORA2 Actinomyces johnsonii F0510: genome-scale metabolic model of Actinomyces johnsonii F0510 (version 2.01)
AGORA2 reconstructs the metabolism of human-associated microbes: drafts from KBase/ModelSEED refined with the DEMETER pipeline (Heinken et al. 2023, PMID 36658342).

The model has 1059 reactions, 959 metabolites and 625 genes. Metabolites by compartment: cytosol 832, extracellular space 127.

Subsystems (reactions, genes):
- Transport, extracellular: 139, 83
- Exchange/demand reaction: 137, 105
- Glycerophospholipid metabolism: 118, 19
- Fatty acid synthesis: 109, 8
- Nucleotide interconversion: 48, 32
- Cell wall biosynthesis: 36, 18
- Glycolysis/gluconeogenesis: 30, 26
- Valine, leucine, and isoleucine metabolism: 22, 11
- Methionine and cysteine metabolism: 21, 16
- Folate metabolism: 20, 12
- Peptide metabolism: 18, 5
- Starch and sucrose metabolism: 18, 12
- Citric acid cycle: 17, 11
- Ubiquinone and other terpenoid-quinone biosynthesis: 17, 4
- Pentose phosphate pathway: 17, 15
- Terpenoid backbone biosynthesis: 15, 8
- Arginine and proline metabolism: 14, 20
- Pyruvate metabolism: 14, 17
- Aminosugar metabolism: 13, 15
- NAD metabolism: 13, 12
- Reactions with no subsystem: 12, 33
- Glycine, serine, alanine, and threonine metabolism: 11, 12
- Inositol phosphate metabolism: 10, 11
- CoA synthesis: 10, 10
- Pyrimidine synthesis: 10, 12
- Histidine metabolism: 10, 11
- Purine catabolism: 9, 9
- Vitamin B12 metabolism: 9, 3
- Purine synthesis: 9, 11
- Phenylalanine metabolism: 9, 9
- Pyrimidine catabolism: 8, 5
- Urea cycle: 7, 7
- Alanine and aspartate metabolism: 7, 7
- Tryptophan metabolism: 7, 6
- Fructose and mannose metabolism: 7, 7
- Thiamine metabolism: 7, 6
- Heme synthesis: 5, 6
- Vitamin B2 metabolism: 5, 5
- Galactose metabolism: 5, 6
- Plant polysaccharide degradation: 5, 5
- Vitamin B6 metabolism: 4, 6
- Propanoate metabolism: 4, 8
- Nucleotide salvage pathway: 4, 4
- Lysine metabolism: 4, 3
- Sulfur metabolism: 4, 6
- Glutamate metabolism: 4, 5
- Pentose and glucuronate interconversions: 3, 2
- Cholesterol metabolism: 3, 2
- Squalene and cholesterol synthesis: 3, 4
- Tyrosine metabolism: 3, 5
- Unassigned: 3, 4
- Glutathione metabolism: 2, 5
- Porphyrin and chlorophyll metabolism: 2, 1
- Benzoate degradation: 2, 2
- Nucleotide sugar metabolism: 2, 2
- Lipopolysaccharide biosynthesis: 2, 3
- tRNA Charging: 2, 2
- ROS detoxification: 2, 3
- Fatty acid oxidation: 1, 1
- Beta-alanine metabolism: 1, 1
- Biotin metabolism: 1, 1
- Tetrahydrobiopterin metabolism: 1, 1
- Glyoxylate and dicarboxylate metabolism: 1, 1
- Nitrogen metabolism: 1, 1
- Oxidative phosphorylation: 1, 1
- Others: 1, 1